Phosphatidylcholine Biosynthesis PC(22:6(4Z,7Z,10Z,13Z,16Z,19Z)/18:1(9Z)) (SMP0131290)

Organism: Mus musculus
Category: Metabolite Pathway / Metabolic

Description
Phosphatidylcholines (PC) are a class of phospholipids that incorporate a phosphocholine headgroup into a diacylglycerol backbone. They are the most abundant phospholipid in eukaryotic cell membranes and has both structural and signalling roles. In eukaryotes, there exist two phosphatidylcholine biosynthesis pathways: the Kennedy pathway and the methylation pathway. The Kennedy pathway begins with the direct phosphorylation of free choline into phosphocholine followed by conversion into CDP-choline and subsequently phosphatidylcholine. It is the major synthesis route in animals. The methylation pathway involves the 3 successive methylations of phosphatidylethanolamine to form phosphatidylcholine. The first reaction of the Kennedy pathway involves the cytosol-localized enzyme choline/ethanolamine kinase catalyzing the conversion of choline into phosphocholine. Second, choline-phosphate cytidylyltransferase, localized to the endoplasmic reticulum membrane, catalyzes the conversion of phosphocholine to CDP-choline. Last, choline/ethanolaminephosphotransferase catalyzes phosphatidylcholine biosynthesis from CDP-choline. It requires either magnesium or manganese ions as cofactors. A parallel Kennedy pathway forms phosphatidylethanolamine from ethanolamine - the only difference being a different enzyme, ethanolamine-phosphate cytidylyltransferase, catalyzing the second step. Phosphatidylethanolamine is also synthesized from phosphatidylserine in the mitochondrial membrane by phosphatidylserine decarboxylase. Phosphatidylethanolamine funnels into the methylation pathway in which phosphatidylethanolamine N-methyltransferase (PEMT) then catalyzes three sequential N-methylation steps to convert phosphatidylethanolamine to phosphatidylcholine. PEMT uses S-adenosyl-L-methionine as a methyl donor.

Reactions among these elements
1. Ethanolamine + Adenosine triphosphate => O-Phosphoethanolamine + Adenosine diphosphate + Hydrogen Ion; catalyst: Choline/ethanolamine kinase (Chka)
2. Cytidine triphosphate + O-Phosphoethanolamine => Pyrophosphate + CDP-ethanolamine; catalyst: Ethanolamine-phosphate cytidylyltransferase (Pcyt2)
3. CDP-ethanolamine + DG(22:6(4Z,7Z,10Z,13Z,16Z,19Z)/18:1(9Z)/0:0) => Cytidine monophosphate + PE(22:6(4Z,7Z,10Z,13Z,16Z,19Z)/18:1(9Z)); catalyst: Choline/ethanolaminephosphotransferase
4. S-Adenosylmethionine + PE(22:6(4Z,7Z,10Z,13Z,16Z,19Z)/18:1(9Z)) => S-Adenosylhomocysteine + PE-NMe(22:6(4Z,7Z,10Z,13Z,16Z,19Z)/18:1(9Z)); catalyst: Phosphatidylethanolamine N-methyltransferase
5. PE-NMe(22:6(4Z,7Z,10Z,13Z,16Z,19Z)/18:1(9Z)) + S-Adenosylmethionine => PE-NMe2(22:6(4Z,7Z,10Z,13Z,16Z,19Z)/18:1(9Z)) + S-Adenosylhomocysteine; catalyst: Phosphatidylethanolamine N-methyltransferase
6. S-Adenosylmethionine + PE-NMe2(22:6(4Z,7Z,10Z,13Z,16Z,19Z)/18:1(9Z)) => S-Adenosylhomocysteine + PC(22:6(4Z,7Z,10Z,13Z,16Z,19Z)/18:1(9Z)); catalyst: Phosphatidylethanolamine N-methyltransferase
7. Choline + Adenosine triphosphate => Phosphorylcholine + Adenosine diphosphate; catalyst: Choline/ethanolamine kinase (Chka)
8. Phosphorylcholine + Cytidine triphosphate + Hydrogen Ion => CDP-Choline + Pyrophosphate; catalyst: Choline-phosphate cytidylyltransferase (Pcyt1a)
9. CDP-Choline + DG(22:6(4Z,7Z,10Z,13Z,16Z,19Z)/18:1(9Z)/0:0) => Cytidine monophosphate + Hydrogen Ion + PC(22:6(4Z,7Z,10Z,13Z,16Z,19Z)/18:1(9Z)); catalyst: Choline/ethanolaminephosphotransferase
10. PS(22:6(4Z,7Z,10Z,13Z,16Z,19Z)/18:1(9Z)) => PE(22:6(4Z,7Z,10Z,13Z,16Z,19Z)/18:1(9Z)) + Carbon dioxide; catalyst: Phosphatidylserine decarboxylase

Proteins
Ethanolamine-phosphate cytidylyltransferase (Pcyt2, Q922E4); Phosphatidylethanolamine N-methyltransferase (Pemt, Q61907); Phosphatidylethanolamine N-methyltransferase (Pemt, Q8R0I1); Choline-phosphate cytidylyltransferase; Choline/ethanolamine kinase; Choline/EthanolaminePhosphoTransferase

Genes in the diagram
Chka, Cept1

Metabolites
Adenosine diphosphate; Adenosine triphosphate; Carbon dioxide; CDP-Choline; CDP-ethanolamine; Choline; Cytidine monophosphate; Cytidine triphosphate; DG(22:6(4Z,7Z,10Z,13Z,16Z,19Z)/18:1(9Z)/0:0); Ethanolamine; Hydrogen Ion; O-Phosphoethanolamine; PC(22:6(4Z,7Z,10Z,13Z,16Z,19Z)/18:1(9Z)); PE(22:6(4Z,7Z,10Z,13Z,16Z,19Z)/18:1(9Z)); PE-NMe(22:6(4Z,7Z,10Z,13Z,16Z,19Z)/18:1(9Z)); PE-NMe2(22:6(4Z,7Z,10Z,13Z,16Z,19Z)/18:1(9Z)); Phosphorylcholine; PS(22:6(4Z,7Z,10Z,13Z,16Z,19Z)/18:1(9Z)); Pyrophosphate; S-Adenosylhomocysteine; S-Adenosylmethionine

References
PMID 8307580, PMID 7918629, PMID 9148929, PMID 15489334, PMID 21183079, PMID 9714798, PMID 10706593, PMID 19468303